Flagellar assembly - Bacillus anthracis CDC 684
KEGG pathway bah02040
Organism: Bacillus anthracis CDC 684 (Prokaryotes > Bacteria > Bacilli > Bacillus)
Genes are placed on KEGG's reference pathway by orthology. The organism may not use every step.
Class: Cellular Processes > Cell motility

Genes:
* BAMEG_2910: putative flagellar hook-basal body complex protein FliE [K02408]
* BAMEG_2909: putative flagellar M-ring protein FliF [K02409]
* fliG (BAMEG_2907): flagellar motor switch protein FliG [K02410]
* BAMEG_2906: conserved hypothetical protein [K02411]
* BAMEG_2905: putative flagellum-specific ATP synthase [K02412; EC 7.4.2.8]
* BAMEG_2878: putative flagellar motor switch protein FliM [K02416]
* BAMEG_2876: putative flagellar motor switch protein FliN [K02417]
* BAMEG_2879: flagellar motor switch protein FliN domain protein [K02417]
* BAMEG_2926: putative flagellar motor switch protein [K02417]
* BAMEG_2874: putative flagellar biosynthetic protein FliP [K02419]
* BAMEG_2873: putative flagellar biosynthetic protein FliQ [K02420]
* fliR (BAMEG_2872): flagellar biosynthetic protein FliR [K02421]
* flhA (BAMEG_2870): Flagellar biosynthesis protein FlhA [K02400]
* BAMEG_2871: putative flagellar biosynthetic protein FlhB [K02401]
* flgB (BAMEG_2912): flagellar basal-body rod protein FlgB [K02387]
* flgC (BAMEG_2911): flagellar basal-body rod protein FlgC [K02388]
* BAMEG_2900: flagellar hook assembly protein family protein [K02389]
* BAMEG_2899: putative flagellar hook protein FlgE [K02390]
* BAMEG_2868: putative flagellar basal-body rod protein [K02392]
* BAMEG_2917: putative flagellar hook-associated protein FlgL [K02397]
* BAMEG_2881: flagellin protein [K02406]
* BAMEG_2915: putative flagellar hook-associated FliD [K02407]
* BAMEG_2914: putative flagellar protein FliS [K02422]
* BAMEG_4784: chemotaxis protein MotA [K02556]
* BAMEG_2931: flagellar motor protein MotP [K02556]
* BAMEG_4782: chemotaxis protein MotB [K02557]
* BAMEG_2930: putative chemotaxis protein MotB [K02557]
* BAMEG_3704: amino acid ABC transporter, amino acid-binding protein [K02424]
* sigA (BAMEG_4554): RNA polymerase sigma-43 factor [K03086]
* sigL (BAMEG_5424): RNA polymerase sigma-54 factor [K03092]
